One subsystem of pair8_60-340REF (csiro/PLUM), a genome-scale metabolic model of Pseudomonas aeruginosa PAO1: 4 reactions.
The model file names no subsystems; reactions are grouped by the subsystem or pathway that their identifiers have in BiGG, VMH, KEGG or MetaCyc, so a group may be only a fragment of its pathway.

reaction | equation | compartment | EC | gene rule | PMID
Taurodeoxycholic acid sulfotransferase | 3'-Phosphoadenylyl sulfate + Taurodeoxycholate → Adenosine 3',5'-bisphosphate + Taurodeoxycholic acid 3-sulfate + H+ | cytosol | - | - | -
UDP-Glucuronosyltransferase (UGT) cytosolic (hyodeoxycholic acid) | Hyodesoxycholic Acid + UDP-D-glucuronate → Hyodeoxycholic acid-24glucuronide, HDCA-24G + H+ + UDP | cytosol | - | - | -
Cholate- Coenzyme A Ligase | Deoxycholate + ATP + CoA → Deoxycholoyl-CoA + AMP + Diphosphate | cytosol | - | - | -
Formation of Ursodeoxycholyl Coa | Ursodeoxycholate + ATP + CoA → Ursodeoxycholyl Coenzyme A + AMP + Diphosphate | cytosol | - | - | -

Subsystem: Bile acid synthesis